One subsystem of Latilactobacillus_curvatus_ELA204033_testmultiplegenomes (TheMEMOLab/SalmonMicrobialGenomeAtlas_SMGA), a genome-scale metabolic model of Latilactobacillus curvatus: 4 reactions and 1 gene.

reaction | equation | compartment | EC | gene rule | PMID
fumarate reductase | Fumarate + Menaquinol 8 -> Menaquinone 8 + Succinate | cytosol | - | - | -
fumarate reductase | 2-Demethylmenaquinol 8 + Fumarate -> 2-Demethylmenaquinone 8 + Succinate | cytosol | 1.3.99.1 | - | -
fumarate reductase | Fumarate + Ubiquinol-8 -> Ubiquinone-8 + Succinate | cytosol | - | - | -
malic enzyme (NAD) | L-malate + NAD+ -> CO2 + NADH + Pyruvate | cytosol | 1.1.1.38, 1.1.1.39 | Latilactobacillus_curvatus_ELA204033__testmultiplegenomes.RAST.CDS.1859 | -

Subsystem: Citric acid cycle